One subsystem of Model Exported from COBRA Toolbox (emilpaulitz/PCM), a genome-scale metabolic model of an organism or community that the file does not name: 4 reactions.

reaction | equation | compartment | EC | gene rule | PMID
L-glutamate 1-carboxy-lyase (4-aminobutanoate-forming) | Glutamate + H+, proton + 0.447505 prot_standard → 4-Aminobutanoate + CO2, carbon dioxide | chloroplast | 4.1.1.15 | - | -
4-aminobutanoate:2-oxoglutarate aminotransferase | alpha-Ketoglutarate, 2-Oxoglutarate + H+, proton + 4-Aminobutanoate + 0.447505 prot_standard → Glutamate + Succinate semialdehyde | chloroplast | 2.6.1.19 | - | -
4-aminobutanoate:2-oxoglutarate aminotransferase (reversible) | Glutamate + Succinate semialdehyde + 0.447505 prot_standard → alpha-Ketoglutarate, 2-Oxoglutarate + H+, proton + 4-Aminobutanoate | chloroplast | 2.6.1.19 | - | -
succinate-semialdehyde:NAD+ oxidoreductase | H2O, water + Succinate semialdehyde + NAD+ + 0.447505 prot_standard → NADH + Succinate + H+, proton | chloroplast | 1.2.1.16, 1.2.1.24 | - | -

Subsystem: MetaCyc:L-glutamate degradation IV